AGORA 1.03 Staphylococcus vitulinus F1028, a genome-scale metabolic model of Staphylococcus vitulinus F1028: subsystems with one or two reactions

Polycyclic aromatic hydrocarbon degradation
- 1-Hydroxy-2-naphthoate + 2 H+ + NADH + O2 <=> 1,2-Naphthalenediol + CO2 + H2O + NAD+ in the cytosol. Salicylate hydroxylase (EC 1.14.13.1), encoded by g.25042.CDS.1102.
- H+ + NADH + O2 + Salicylic acid, o-Hydroxybenzoic acid <=> Catechol + CO2 + H2O + NAD+ in the cytosol. salicylate,NADH:oxygen oxidoreductase (1-hydroxylating, decarboxylating), encoded by g.25042.CDS.1102.

Benzoate degradation
- 2-Hydroxymuconate <=> 4-Oxalocrotonate in the cytosol. 4-oxalocrotonate tautomerase, encoded by g.25042.CDS.1925.

Aminobenzoate degradation
- 4-nitrophenyl phosphate(2-) + H2O => H+ + phosphate + 4-Hydroxynitrobenzene, p-Nitrophenol in the cytosol. 4-Nitrophenyl phosphate phosphohydrolase, encoded by g.25042.CDS.2479.

Methane metabolism
- D-arabino-6-Phospho-hex-3-ulose <=> D-Fructose 6-phosphate in the cytosol. 6-phospho-3-hexuloisomerase, encoded by g.25042.CDS.1746 or g.25042.CDS.1477.
- S-(hydroxymethyl)glutathione(1-) + NADP+ <=> S-formylglutathionate(1-) + H+ + NADPH in the cytosol. S-(hydroxymethyl)glutathione:NADP+ oxidoreductase, encoded by g.25042.CDS.622.

Glutathione metabolism
- L-cysteinylglycine + H2O => L-cysteine + Glycine in the cytosol. Alanyl Aminopeptidase (Cys-Gly) (EC 3.4.11.1, 3.4.11.2, 3.4.11.23), encoded by g.25042.CDS.1054 or g.25042.CDS.1333 or g.25042.CDS.1469 or g.25042.CDS.2040.
- L-cysteinylglycine + L-glutamate(1-) => Reduced glutathione + H2O in the cytosol. Gamma-glutamyltransferase, encoded by unknown gene.

Ascorbate and aldarate metabolism
- D-Galactarate => 5-Dehydro-4-deoxy-D-glucarate + H2O in the cytosol. galactarate dehydratase (EC 4.2.1.42), encoded by g.25042.CDS.174.

tRNA Charging
- L-Glutamyl-tRNA(Glu) + H+ + NADPH => L-Glutamate 1-semialdehyde + NADP+ + tRNA (Glu) in the cytosol. glutamyl-tRNA reductase (EC 1.2.1.70), encoded by g.25042.CDS.726.
- ATP + L-glutamate(1-) + tRNA (Glu) => AMP + L-Glutamyl-tRNA(Glu) + Diphosphate in the cytosol. Glutamyl-tRNA synthetase (EC 6.1.1, 6.1.1.17, 6.1.1.24), encoded by g.25042.CDS.777.

Lipopolysaccharide biosynthesis
- CTP + 3-Deoxy-D-manno-2-octulosonate => CMP-3-deoxy-D-manno-octulosonate + Diphosphate in the cytosol. 3-deoxy-manno-octulosonate cytidylyltransferase (EC 2.7.7.38), encoded by g.25042.CDS.882.

Taurine and hypotaurine metabolism
- L-cysteate(1-) + H+ => CO2 + Taurine in the cytosol. 3-Sulfoalanine Carboxy-Lyase (EC 4.1.1.15, 4.1.1.29), encoded by g.25042.CDS.720.

O-Glycan degradation
- GT1b + H2O => N-acetylneuraminate + GD1b in the cytosol. Sialidase, Cytosol (Neu2), encoded by g.25042.CDS.1619.

Plant polysaccharide degradation
- H2O + Raffinose => D-Fructose + Melibiose in the cytosol. raffinose hydrolyzing enzyme (EC 3.2.1.26), encoded by g.25042.CDS.1859.

Vitamin A metabolism
- NAD+ + All-trans-Retinol <=> H+ + NADH + All-trans-Retinal in the cytosol. Retinol Dehydrogenase (All-Trans) (EC 1.1.1.1, 1.1.1.105), encoded by g.25042.CDS.2251 or g.25042.CDS.365.

Lipoate metabolism
- ATP + Lipoate <=> lipoyl-AMP(1-) + Diphosphate in the cytosol. RE1944 (EC 2.7.7.63, 6.3.1.20), encoded by g.25042.CDS.1741 or g.25042.CDS.924 or g.25042.CDS.1702.

Selenoamino acid metabolism
- Selenohomocysteine + L-serine => H2O + Selenocystathionine in the cytosol. Selanocystathionine Beta-Synthase (EC 4.2.1.22), encoded by g.25042.CDS.2237.

Nucleotide sugar metabolism
- dTDP-glucose(2-) => dTDP-4-dehydro-6-deoxy-alpha-D-glucose(2-) + H2O in the cytosol. DTDPglucose 4, 6-Dehydratase (EC 4.2.1.46), encoded by g.25042.CDS.174.

Others
- H2O + Peptide-L-methionine + Oxidized thioredoxin <=> Peptide-L-methionine (R)-S-oxide + Reduced thioredoxin in the cytosol. Peptide-methionine thioredoxin-disulfide S-oxidoreductase, encoded by g.25042.CDS.1656.

CoA catabolism
- N-[(R)-pantothenoyl]-L-cysteinate + ATP <=> N-((R)-4-Phosphopantothenoyl)-L-cysteine + ADP + H+ in the cytosol. ATP:Pantothenate 4-Phosphotransferase (EC 2.7.1.33), encoded by g.25042.CDS.1401.

Bile acid synthesis
- NAD+ + 5beta-cholestane-3alpha,7alpha,26-triol <=> H+ + NADH + 3alpha,7alpha-dihydroxy-5beta-cholestan-26-al in the cytosol. Alcohol Dehydrogenase Bile Acid Biosynthesis, encoded by g.25042.CDS.2251 or g.25042.CDS.365.